D-Glutamine and D-glutamate metabolism in an organism or community that the file does not name
Subsystem of model_aferrooxidans_v4_clone (jcapels/boimmg), a genome-scale metabolic model of an organism or community that the file does not name. It holds 5 reactions and 9 genes.

- H2O + D-Glutamine <-> Ammonia + D-Glutamate in the inside. D-Glutamine + H2O <=> D-Glutamate + Ammonia (EC 3.5.1.2, 3.5.1.35, 3.5.1.38), encoded by pdxT or AFER_RS05675.
- UDP-N-acetylmuramoyl-L-alanine + ATP + D-Glutamate -> ADP + UDP-N-acetylmuramoyl-L-alanyl-D-glutamate + Orthophosphate in the inside. ATP + UDP-N-acetylmuramoyl-L-alanine + D-Glutamate => ADP + Orthophosphate + UDP-N-acetylmuramoyl-L-alanyl-D-glutamate (EC 6.3.2.9), encoded by murD.
- ATP + L-Alanine + UDP-N-acetylmuramate -> UDP-N-acetylmuramoyl-L-alanine + ADP + Orthophosphate in the inside. ATP + UDP-N-acetylmuramate + L-Alanine => ADP + Orthophosphate + UDP-N-acetylmuramoyl-L-alanine (EC 6.3.2.8), encoded by murC.
- H2O + L-Glutamine -> L-Glutamate + Ammonia in the inside. L-Glutamine + H2O => L-Glutamate + Ammonia (EC 4.3.3.6, 1.4.1.13, 3.5.1.2, 4.3.2.10, 6.3.5.2, 6.3.5.5, 6.3.5.4, 3.5.1.38, 6.3.4.2, 1.4.7.1), encoded by pdxS or hisF or pyrG or pdxT or AFER_RS05675 or guaA or AFER_RS05675 or pdxT.
- H2O + L-Glutamate + NAD+ <-> H+ + Ammonia + NADH + 2-Oxoglutarate in the inside. L-Glutamate + NAD+ + H2O <=> 2-Oxoglutarate + Ammonia + NADH + H+ (EC 1.4.1.2, 1.4.1.3), encoded by AFER_RS10715.

Genes: murD, pdxT, AFER_RS05675, murC, AFER_RS10715, pdxS, hisF, pyrG, guaA